AGORA2 Bacillus cereus VDM053: Tetrahydrobiopterin metabolism
Organism: Bacillus cereus VDM053
5 reactions and 9 genes.

- GTP + H2O → 7,8-dihydroneopterin 3-triphosphate(4-) + Formate + H+ in the cytosol. GTP Cyclohydrolase I (EC 3.5.4.16), encoded by 1053249.3.1735_1.peg or 1053249.3.665_1.peg.
- 7,8-dihydroneopterin 3-triphosphate(4-) → 6-pyruvoyl-5,6,7,8-tetrahydropterin + triphosphate(5-) in the cytosol. 6-Pyruvoyltetrahydropterin Synthase (EC 4.2.3.12), encoded by WP_000426941.1.
- 4a-hydroxytetrahydrobiopterin → 6,7-dihydrobiopterin + H2O in the cytosol. Tetrahydrobiopterin-4A-Carbinolamine Dehydratase, encoded by WP_000979550.1 or IKQ_RS23060.
- 6,7-dihydrobiopterin + H+ + NADH → NAD+ + 5,6,7,8-tetrahydrobiopterin in the cytosol. 6, 7-Dihydropteridine Reductase (EC 1.5.1.34), encoded by IKQ_RS17745 or IKQ_RS16215 or WP_000575873.1 or WP_000549367.1.
- 6,7-dihydrobiopterin + H+ + NADPH → NADP+ + 5,6,7,8-tetrahydrobiopterin in the cytosol. NADPH:6, 7-Dihydropteridine Oxidoreductase Ec:1.5.1.34, encoded by WP_000575873.1 or IKQ_RS16215 or IKQ_RS17745 or WP_000549367.1.

Genes: IKQ_RS17745, IKQ_RS16215, WP_000575873.1, WP_000549367.1, 1053249.3.1735_1.peg, 1053249.3.665_1.peg, WP_000426941.1, WP_000979550.1, IKQ_RS23060